Cardiolipin Biosynthesis CL(20:1(11Z)/18:2(9Z,12Z)/18:2(9Z,12Z)/18:1(9Z)) (SMP0029566, PW030443)

Organism: Homo sapiens
Category: Metabolite Pathway / Metabolic

Description:
Cardiolipin (CL) is an important component of the inner mitochondrial membrane where it constitutes about 20% of the total lipid composition. It is essential for the optimal function of numerous enzymes that are involved in mitochondrial energy metabolism. (Wikipedia) Cardiolipin biosynthesis occurs mainly in the mitochondria, but there also exists an alternative synthesis route for CDP-diacylglycerol that takes place in the endoplasmic reticulum. This second route may supplement this pathway. All membrane-localized enzymes are coloured dark green in the image. First, dihydroxyacetone phosphate (or glycerone phosphate) from glycolysis is used by the cytosolic enzyme glycerol-3-phosphate dehydrogenase [NAD(+)] to synthesize sn-glycerol 3-phosphate. Second, the mitochondrial outer membrane enzyme glycerol-3-phosphate acyltransferase esterifies an acyl-group to the sn-1 position of sn-glycerol 3-phosphate to form 1-acyl-sn-glycerol 3-phosphate (lysophosphatidic acid or LPA). Third, the enzyme 1-acyl-sn-glycerol-3-phosphate acyltransferase converts LPA into phosphatidic acid (PA or 1,2-diacyl-sn-glycerol 3-phosphate) by esterifying an acyl-group to the sn-2 position of the glycerol backbone. PA is then transferred to the inner mitochondrial membrane to continue cardiolipin synthesis. Fourth, magnesium-dependent phosphatidate cytidylyltransferase catalyzes the conversion of PA into CDP-diacylglycerol. Fifth, CDP-diacylglycerol--glycerol-3-phosphate 3-phosphatidyltransferase synthesizes phosphatidylglycerophosphate (PGP). Sixth, phosphatidylglycerophosphatase and protein-tyrosine phosphatase dephosphorylates PGP to form phosphatidylglycerol (PG). Last, cardiolipin synthase catalyzes the synthesis of cardiolipin by transferring a phosphatidyl group from a second CDP-diacylglycerol to PG. It requires a divalent metal cation cofactor.

Reactions:
1. NADH + Dihydroxyacetone phosphate + Hydrogen Ion => NAD + Glycerol 3-phosphate; catalysed by Glycerol-3-phosphate dehydrogenase [NAD(+)], cytoplasmic (GPD1)
2. Gondoyl-CoA + Glycerol 3-phosphate => Coenzyme A + LPA(20:1(11Z)/0:0); catalysed by Glycerol-3-phosphate acyltransferase 1, mitochondrial (GPAM)
3. Linoleoyl-CoA + LPA(20:1(11Z)/0:0) => Coenzyme A + PA(20:1(11Z)/18:2(9Z,12Z)); catalysed by 1-acyl-sn-glycerol-3-phosphate acyltransferase epsilon (AGPAT5)
4. Cytidine triphosphate + PA(20:1(11Z)/18:2(9Z,12Z)) => CDP-DG(20:1(11Z)/18:2(9Z,12Z)) + Pyrophosphate; catalysed by Phosphatidate cytidylyltransferase 2 (CDS2); EC 2.7.7.41
5. CDP-DG(20:1(11Z)/18:2(9Z,12Z)) + Glycerol 3-phosphate => Cytidine monophosphate + PGP(20:1(11Z)/18:2(9Z,12Z)); catalysed by CDP-diacylglycerol--glycerol-3-phosphate 3-phosphatidyltransferase, mitochondrial (PGS1); EC 2.7.8.5
6. Water + PGP(20:1(11Z)/18:2(9Z,12Z)) => PG(20:1(11Z)/18:2(9Z,12Z)) + Phosphate; catalysed by Phosphatidylglycerophosphatase and protein-tyrosine phosphatase 1 (PTPMT1)
7. CDP-DG(18:2(9Z,12Z)/18:1(9Z)) + PG(20:1(11Z)/18:2(9Z,12Z)) => Cytidine monophosphate + CL(20:1(11Z)/18:2(9Z,12Z)/18:2(9Z,12Z)/18:1(9Z)); catalysed by Cardiolipin synthase (CRLS1)

Linked pathways:
Glycolysis via Dihydroxyacetone phosphate

Proteins:
Phosphatidate cytidylyltransferase 2 (CDS2, O95674); Cardiolipin synthase (CRLS1, Q9UJA2); CDP-diacylglycerol--glycerol-3-phosphate 3-phosphatidyltransferase, mitochondrial (PGS1, Q32NB8); Glycerol-3-phosphate acyltransferase 1, mitochondrial (GPAM, Q9HCL2); Glycerol-3-phosphate dehydrogenase [NAD(+)], cytoplasmic (GPD1, P21695); Phosphatidylglycerophosphatase and protein-tyrosine phosphatase 1 (PTPMT1, Q8WUK0); 1-acyl-sn-glycerol-3-phosphate acyltransferase epsilon (AGPAT5, Q9NUQ2)

Metabolites:
CDP-DG(18:2(9Z,12Z)/18:1(9Z)); CDP-DG(20:1(11Z)/18:2(9Z,12Z)); CL(20:1(11Z)/18:2(9Z,12Z)/18:2(9Z,12Z)/18:1(9Z)); Coenzyme A; Cytidine monophosphate; Cytidine triphosphate; Dihydroxyacetone phosphate; Glycerol 3-phosphate; Gondoyl-CoA; Hydrogen Ion; LPA(20:1(11Z)/0:0); Linoleoyl-CoA; NAD; NADH; PA(20:1(11Z)/18:2(9Z,12Z)); PG(20:1(11Z)/18:2(9Z,12Z)); PGP(20:1(11Z)/18:2(9Z,12Z)); Phosphate; Pyrophosphate; Water

References:
PMID 16678169, PMID 21173190, PMID 22409430, PMID 18238778, PMID 16460752, PMID 24549054, PMID 7772607, PMID 14702039, PMID 17974005